iIS312_Epimastigote_20260219_7166 (ranaabarghout/kinGEMs): Alanine and Aspartate Metabolism
Organism: an organism or community that the file does not name
6 reactions and 7 genes.
The model file names no subsystems; reactions are grouped by the subsystem or pathway that their identifiers have in BiGG, VMH, KEGG or MetaCyc, so a group may be only a fragment of its pathway.

1. Aspartate transaminase (ASPTAm), EC 2.6.1.1
   2-Oxoglutarate + L-Aspartate → L-Glutamate + Oxaloacetate  (mitochondria)
   Genes: TCDM_00869 or TCDM_03633

2. L-alanine transaminase (ALATA_L), EC 2.6.1.2
   2-Oxoglutarate + L-Alanine → L-Glutamate + Pyruvate  (cytosol)
   Genes: TCDM_05026 Closed in the default model.

3. Asparagine synthetase (ASNS3)
   L-Aspartate + ATP C10H12N5O13P3 + Ammonia → ADP C10H12N5O10P2 + L-Asparagine + Phosphate  (cytosol)
   Genes: TCDM_01307

4. L-asparaginase (glycosome) (ASNNg)
   L-Asparagine + H2O → L-Aspartate + Ammonium  (peroxisome/glyoxysome)
   Genes: TCDM_02896 Closed in the default model.

5. Alanine racemase (ALAR), EC 5.1.1.1
   L-Alanine → D-Alanine  (cytosol)
   Genes: TCDM_08452 or TCDM_08914

6. Aspartate transaminase (ASPTA), EC 2.6.1.1
   2-Oxoglutarate + L-Aspartate → L-Glutamate + Oxaloacetate  (cytosol)
   Genes: TCDM_00869 or TCDM_03633

Genes: TCDM_00869, TCDM_03633, TCDM_05026, TCDM_01307, TCDM_02896, TCDM_08452, TCDM_08914